# Aminobenzoate degradation - Cronobacter sakazakii Sp291
KEGG pathway csz00627
Organism: Cronobacter sakazakii Sp291 (Prokaryotes > Bacteria > Enterobacteria > Cronobacter)
Projected from a reference pathway through KEGG orthologs, so not all of it need apply to this organism.
Class: Metabolism > Xenobiotics biodegradation and metabolism

Reactions:
- Benzoyl phosphate => Benzoate. Benzoyl phosphate + H2O <=> Benzoate + Orthophosphate (R01421, EC 3.6.1.7). Catalysed by acylphosphatase: CSSP291_11090.
- Phenol => 4-Hydroxybenzoate. 4-Hydroxybenzoate <=> Phenol + CO2 (R01238, EC 4.1.1.61). Catalysed by vanillate/4-hydroxybenzoate decarboxylase subunit C: CSSP291_02810; flavin prenyltransferase: CSSP291_04590, CSSP291_02805; vanillate/4-hydroxybenzoate decarboxylase subunit D: CSSP291_02815.
